A KEGG organism pathway
Organism: Enterobacteriaceae endosymbiont of Macroplea mutica (Prokaryotes > Bacteria > Enterobacteria > unclassified Enterobacteriaceae)
Genes are placed on KEGG's reference pathway by orthology. The organism may not use every step.
Only part of this genome's gene assignments is listed here.

Reactions:
* UDP-N-acetyl-alpha-D-glucosamine => UDP-N-acetyl-3-(1-carboxyvinyl)-D-glucosamine. Phosphoenolpyruvate + UDP-N-acetyl-alpha-D-glucosamine <=> UDP-N-acetyl-3-(1-carboxyvinyl)-D-glucosamine + Orthophosphate (R00660, EC 2.5.1.7). Catalysed by UDP-N-acetylglucosamine 1-carboxyvinyltransferase: murA (GJT87_02240).
* UDP-N-acetyl-3-(1-carboxyvinyl)-D-glucosamine => UDP-N-acetylmuramate. UDP-N-acetylmuramate + NAD+ <=> UDP-N-acetyl-3-(1-carboxyvinyl)-D-glucosamine + NADH + H+ (R03191, EC 1.3.1.98). Catalysed by UDP-N-acetylmuramate dehydrogenase: murB (GJT87_00030).
* UDP-N-acetyl-3-(1-carboxyvinyl)-D-glucosamine => UDP-N-acetylmuramate. UDP-N-acetylmuramate + NADP+ <=> UDP-N-acetyl-3-(1-carboxyvinyl)-D-glucosamine + NADPH + H+ (R03192, EC 1.3.1.98). Catalysed by UDP-N-acetylmuramate dehydrogenase: murB.
* alpha-D-Glucose 6-phosphate <=> D-Fructose 6-phosphate (R13199, EC 5.3.1.9). Catalysed by glucose-6-phosphate isomerase: GJT87_01545.

Name of this pathway: Biosynthesis of nucleotide sugars - Enterobacteriaceae endosymbiont of Macroplea mutica
KEGG pathway eem01250
Class: Pathway map
